AGORA2 Escherichia coli p0305293 7: Fructose and mannose metabolism
Organism: Escherichia coli p0305293 7
18 reactions and 19 genes.

reaction | equation | compartment | EC | gene rule | PMID
FBA2: D-Fructose 1-Phosphate D-Glyceraldehyde-3-Phosphate-Lyase | D-Fructose 1-phosphate <-> Dihydroxyacetone phosphate + D-Glyceraldehyde | cytosol | 4.1.2.13 | ECP03052937_RS01385 or ECP03052937_RS17545 | -
FCLPA: L-fuculose 1-phosphate aldolase | L-Fuculose 1-phosphate <-> Dihydroxyacetone phosphate + (S)-lactaldehyde | cytosol | 4.1.2.17 | ECP03052937_RS16825 | -
RMPA: Rhamnulose-1-phosphate aldolase | L-Rhamnulose 1-phosphate <-> Dihydroxyacetone phosphate + (S)-lactaldehyde | cytosol | 4.1.2.19 | ECP03052937_RS23070 | -
FCI: L-fucose isomerase | L-fucose <-> L-fuculose | cytosol | 5.3.1.25 | ECP03052937_RS16855 | -
FCLK: L-fuculokinase | ATP + L-fuculose -> ADP + L-Fuculose 1-phosphate + H+ | cytosol | 2.7.1.51 | ECP03052937_RS16860 | -
HEX4: Hexokinase (D-Mannose:ATP) | ATP + D-Mannose -> ADP + H+ + D-Mannose 6-phosphate | cytosol | 2.7.1.1, 2.7.1.7 | - | -
MAN6PI: Mannose-6-Phosphate Isomerase | D-Mannose 6-phosphate <-> D-Fructose 6-phosphate | cytosol | 5.3.1.8 | ECP03052937_RS10675 or ECP03052937_RS13010 | -
M1PD: mannitol-1-phosphate 5-dehydrogenase | D-Mannitol 1-phosphate + NAD+ <-> D-Fructose 6-phosphate + H+ + NADH | cytosol | 1.1.1.17 | ECP03052937_RS21475 | -
SBTPD: sorbitol-6-phosphate dehydrogenase | NAD+ + D-Sorbitol 6-phosphate <-> D-Fructose 6-phosphate + H+ + NADH | cytosol | 1.1.1.140 | ECP03052937_RS16210 | -
PMANM: Phosphomannomutase | D-Mannose 1-phosphate <-> D-Mannose 6-phosphate | cytosol | 5.4.2.8 | ECP03052937_RS12910 or ECP03052937_RS13005 | -
MAN1PT2: Mannose-1-Phosphate Guanylyltransferase (GDP) | GDP + H+ + D-Mannose 1-phosphate -> GDP-alpha-D-mannose(2-) + phosphate | cytosol | 2.7.7.22 | ECP03052937_RS12915 or ECP03052937_RS13010 | -
GMAND: GDP-D-Mannose Dehydratase | GDP-alpha-D-mannose(2-) -> GDP-4-dehydro-6-deoxy-alpha-D-mannose(2-) + H2O | cytosol | 4.2.1.47 | ECP03052937_RS13030 | -
GFUCS: GDP-L-Fucose Synthase | GDP-4-dehydro-6-deoxy-alpha-D-mannose(2-) + H+ + NADPH -> GDP-L-fucose(2-) + NADP+ | cytosol | 1.1.1.271 | ECP03052937_RS13025 | -
MANA4: Alpha-galactosidase (EC 3.2.1.22) | H2O + mannotriose (beta-1,4) <-> D-Galactose + Melibiose | cytosol | 3.2.1.22 | ECP03052937_RS24290 | -
RMI: L-rhamnose isomerase | L-Rhamnose <-> L-Rhamnulose | cytosol | 5.3.1.14 | ECP03052937_RS23075 | -
RMK: rhamnulokinase | ATP + L-Rhamnulose -> ADP + H+ + L-Rhamnulose 1-phosphate | cytosol | 2.7.1.5 | ECP03052937_RS23080 | -
XYLI2: xylose isomerase | D-glucose <-> D-Fructose | cytosol | 5.3.1.5 | ECP03052937_RS21270 | -
HEX7: Hexokinase (D-Fructose:ATP) | ATP + D-Fructose -> ADP + D-Fructose 6-phosphate + H+ | cytosol | 2.7.1.1, 2.7.1.4 | - | -

Genes: ECP03052937_RS01385, ECP03052937_RS17545, ECP03052937_RS16855, ECP03052937_RS16860, ECP03052937_RS16825, ECP03052937_RS13025, ECP03052937_RS13030, ECP03052937_RS21475, ECP03052937_RS12915, ECP03052937_RS13010, ECP03052937_RS10675, ECP03052937_RS24290, ECP03052937_RS12910, ECP03052937_RS13005, ECP03052937_RS23075, ECP03052937_RS23080, ECP03052937_RS23070, ECP03052937_RS16210, ECP03052937_RS21270